163_or_mb1_mdr_rdr_dp_mb2_lib_bz_fix (JorgeAEP/JorgeEspejel_MasterThesis): Starch and sucrose metabolism
Organism: an organism or community that the file does not name
7 reactions and 5 genes.
The model file names no subsystems; reactions are grouped by the subsystem or pathway that their identifiers have in BiGG, VMH, KEGG or MetaCyc, so a group may be only a fragment of its pathway.

reaction | equation | compartment | EC | gene rule | PMID
GLCP4: Glycogen phosphorylase  4 units | Branching glycogen 4 units + 4 Phosphate -> 4 D-Glucose 1-phosphate | cytosol | - | PLDIME_01812 | -
GLCS3_1: Glycogen synthase  ADPGlc   4 units | 4 ADPglucose -> 4 ADP + Glycogen 4 units linear glucan + 4 H+ | cytosol | - | PLDIME_05392 | -
GLCP3: Glycogen phosphorylase  4 units | Glycogen 4 units linear glucan + 4 Phosphate -> 4 D-Glucose 1-phosphate | cytosol | - | PLDIME_01812 | -
GLDBRAN3: Glycogen debranching enzyme  bglyg4n   glyg4n | Branching glycogen 4 units <-> Glycogen 4 units linear glucan | cytosol | - | PLDIME_05397 | -
ISOAML: Isoamylase | Branching glycogen 4 units + H2O -> Maltotetraose | cytosol | - | PLDIME_05397 | -
MAK: RXN-12960 | ATP + Maltose <-> ADP + H+ + Alpha-maltose 1-phosphate | cytosol | - | PLDIME_05406 | -
MALTT: Maltosyltransferase  4 units specific | 2 Alpha-maltose 1-phosphate -> Glycogen 4 units linear glucan + 2 Phosphate | cytosol | - | PLDIME_05407 | -

Genes: PLDIME_01812, PLDIME_05392, PLDIME_05397, PLDIME_05406, PLDIME_05407